One subsystem of Cytophaga hutchinsonii ATCC 33406 SEED model (ModelSEED/ProjectNotebooks), a genome-scale metabolic model of Cytophaga hutchinsonii ATCC 33406: 13 reactions and 8 genes.

reaction | equation | compartment | EC | gene rule | PMID
3-Isopropylmalate:NAD+ oxidoreductase | NAD + 3-Isopropylmalate <=> NADH + H+ + 2-isopropyl-3-oxosuccinate | cytosol | 1.1.1.85 | peg.3571 | -
(R)-2,3-Dihydroxy-3-methylpentanoate:NADP+ oxidoreductase | NADP + 2,3-Dihydroxy-3-methylvalerate <=> NADPH + H+ + (R)-3-Hydroxy-3-methyl-2-oxopentanoate | cytosol | 1.1.1.86 | peg.1102 | -
(S)-2-Aceto-2-hydroxybutanoate:NADP+ oxidoreductase (isomerizing) | 2-Aceto-2-hydroxybutanoate <=> (R)-3-Hydroxy-3-methyl-2-oxopentanoate | cytosol | 1.1.1.86 | peg.1102 | -
2-Acetolactate methylmutase | ALCTT <=> 2-Oxo-3-hydroxyisovalerate | cytosol | 5.4.99.3 | peg.1102 | -
(R)-2,3-Dihydroxy-3-methylbutanoate:NADP+ oxidoreductase | NADP + 2,3-Dihydroxy-isovalerate <=> NADPH + H+ + 2-Oxo-3-hydroxyisovalerate | cytosol | 1.1.1.86 | peg.1102 | -
L-threonine ammonia-lyase | L-Threonine => NH3 + 2-Oxobutyrate | cytosol | 4.3.1.19 | peg.193 | -
(S)-2-Aceto-2-hydroxybutanoate pyruvate-lyase (carboxylating) | 2-Oxobutyrate + 2-Hydroxyethyl-ThPP <=> TPP + 2-Aceto-2-hydroxybutanoate | cytosol | 2.2.1.6 | peg.3573 | -
2-Acetolactate pyruvate-lyase (carboxylating) | TPP + ALCTT <=> Pyruvate + 2-Hydroxyethyl-ThPP | cytosol | 2.2.1.6 | peg.3573 | -
3-Isopropylmalate hydro-lyase | 3-Isopropylmalate <=> H2O + 2-Isopropylmaleate | cytosol | 4.2.1.33 | peg.3569 and peg.3570 | -
2-Isopropylmalate hydro-lyase | 2-Isopropylmalate <=> H2O + 2-Isopropylmaleate | cytosol | 4.2.1.33 | peg.3569 and peg.3570 | -
2,3-Dihydroxy-3-methylbutanoate hydro-lyase | 2,3-Dihydroxy-isovalerate => H2O + 3-Methyl-2-oxobutanoate | cytosol | 4.2.1.9 | peg.3572 | -
3-Carboxy-3-hydroxy-4-methylpentanoate 3-methyl-2-oxobutanoate-lyase | H2O + Acetyl-CoA + 3-Methyl-2-oxobutanoate => CoA + H+ + 2-Isopropylmalate | cytosol | 2.3.3.13 | peg.3568 | -
(R)-2,3-Dihydroxy-3-methylpentanoate hydro-lyase | 2,3-Dihydroxy-3-methylvalerate => H2O + 3MOP | cytosol | 4.2.1.9 | peg.3572 | -

Genes: peg.3573, peg.3569, peg.3570, peg.3571, peg.3568, peg.1102, peg.193, peg.3572

Subsystem: Branched-Chain Amino Acid Biosynthesis